Transport, extracellular in Clostridium acetobutylicum ATCC 824
Subsystem of Clostridium acetobutylicum ATCC 824 (jmcamza/biotech-strains-gems), a genome-scale metabolic model of Clostridium acetobutylicum ATCC 824. It holds 29 reactions and 14 genes.
The model file names no subsystems; reactions are grouped by the subsystem or pathway that their identifiers have in BiGG, VMH, KEGG or MetaCyc, so a group may be only a fragment of its pathway.

reaction | equation | compartment | EC | gene rule | PMID
Acetoacetate transport via proton symport | Acetoacetate [extracellular space] + H+ [extracellular space] <=> Acetoacetate [cytosol] + H+ [cytosol] | several | - | - | -
Acetaldehyde reversible transport | Acetaldehyde [extracellular space] <=> Acetaldehyde [cytosol] | several | - | none (spontaneous) | -
Acetate reversible transport via proton symport | Acetate [extracellular space] + H+ [extracellular space] <=> Acetate [cytosol] + H+ [cytosol] | several | - | - | -
Alpha ketoglutaratemalate transporter | 2-Oxoglutarate [cytosol] + L-Malate [extracellular space] <=> L-Malate [cytosol] + 2-Oxoglutarate [extracellular space] | several | - | NP_348217.1 | -
L arganine reversible transport via proton symport | L-Arginine [extracellular space] + H+ [extracellular space] => L-Arginine [cytosol] + H+ [cytosol] | several | - | NP_349879.1 | -
L-asparate transport via proton symport (3 H) | L-Aspartate [extracellular space] + 3 H+ [extracellular space] => L-Aspartate [cytosol] + 3 H+ [cytosol] | several | - | NP_350086.1 | -
Butyrate transport via proton symport, reversible | Butyrate (n-C4:0) [extracellular space] + H+ [extracellular space] <=> Butyrate (n-C4:0) [cytosol] + H+ [cytosol] | several | - | - | -
Benzoate transport (diffusion) | Benzoate [extracellular space] <=> Benzoate [cytosol] | several | - | none (spontaneous) | -
Lysine/Cadaverine antiporter | 1,5-Diaminopentane [cytosol] + H+ [extracellular space] + L-Lysine [extracellular space] => H+ [cytosol] + L-Lysine [cytosol] + 1,5-Diaminopentane [extracellular space] | several | - | - | -
CO2 transporter via diffusion | CO2 [extracellular space] <=> CO2 [cytosol] | several | - | none (spontaneous) | -
Fumarate transport via proton symport (3 H) | Fumarate [extracellular space] + 3 H+ [extracellular space] => Fumarate [cytosol] + 3 H+ [cytosol] | several | - | NP_350086.1 | -
Glycerol transport via channel | Glycerol [cytosol] <=> Glycerol [extracellular space] | several | - | NP_347406.1 or NP_347948.1 | -
Glycine reversible transport via proton symport | Glycine [extracellular space] + H+ [extracellular space] <=> Glycine [cytosol] + H+ [cytosol] | several | - | NP_347363.1 or NP_348100.1 | -
H2O transport via diffusion | H2O [extracellular space] <=> H2O [cytosol] | several | - | none (spontaneous) | -
H2St | Hydrogen sulfide [extracellular space] <=> Hydrogen sulfide [cytosol] | several | - | none (spontaneous) | -
L-idonate transport via proton symport, reversible | H+ [extracellular space] + L-Idonate [extracellular space] <=> H+ [cytosol] + L-Idonate [cytosol] | several | 3.6.3 | NP_350188.1 | -
Lactose transport via proton symport | H+ [extracellular space] + Lactose [extracellular space] <=> H+ [cytosol] + Lactose [cytosol] | several | - | NP_348157.1 | -
L lysine reversible transport via proton symport | H+ [extracellular space] + L-Lysine [extracellular space] => H+ [cytosol] + L-Lysine [cytosol] | several | - | NP_349939.1 or YP_008920792.1 | -
Malate transport via proton symport (3 H) | 3 H+ [extracellular space] + L-Malate [extracellular space] => 3 H+ [cytosol] + L-Malate [cytosol] | several | - | NP_350086.1 | -
Ammonia reversible transport | Ammonium [extracellular space] <=> Ammonium [cytosol] | several | - | NP_347319.1 (can also be spontaneous) | -
NMN transport via NMN glycohydrolase | H2O [cytosol] + NMN [extracellular space] => H+ [cytosol] + Nicotinamide [cytosol] + Alpha-D-Ribose 5-phosphate [cytosol] | several | 3.2.2.14 | - | -
NO transport (diffusion) | Nitric oxide [extracellular space] <=> Nitric oxide [cytosol] | several | - | - | -
O2 transport  diffusion | O2 [extracellular space] <=> O2 [cytosol] | several | - | none (spontaneous) | -
Phosphate reversible transport via symport | H+ [extracellular space] + Phosphate [extracellular space] <=> H+ [cytosol] + Phosphate [cytosol] | several | - | NP_349693.1 | -
Pyridoxine transport via diffusion | Pyridoxine [extracellular space] <=> Pyridoxine [cytosol] | several | - | - | -
Spermidine transport out via proton antiport | Spermidine [cytosol] + H+ [extracellular space] => H+ [cytosol] + Spermidine [extracellular space] | several | - | NP_347398.1 | -
Succintate transport via proton symport (3 H) | 3 H+ [extracellular space] + Succinate [extracellular space] => 3 H+ [cytosol] + Succinate [cytosol] | several | - | NP_350086.1 | -
Succinate transport via proton symport | H+ [extracellular space] + Succinate [extracellular space] <=> H+ [cytosol] + Succinate [cytosol] | several | - | NP_350086.1 | -
Urea transport via facilitate diffusion | Urea [extracellular space] <=> Urea [cytosol] | several | - | - | -